Model Exported from COBRA Toolbox (emilpaulitz/PCM): MetaCyc:jasmonic acid biosynthesis
Organism: an organism or community that the file does not name
7 reactions and 7 genes.

- O2, oxygen [chloroplast] + [FA0101] FA 18:3(9Z,12Z,15Z) [chloroplastMembrane] -> [FA0200] FA 18:3;O2 [(9Z,11E,15Z)-(13S)-Hydroperoxyoctadeca-9,11,15-trienoate] [chloroplastMembrane]. 13-lipoperoxidase (EC 1.13.11.12), encoded by ATAre_2_1G59750. KEGG R07869.
- [FA0200] FA 18:3;O2 [(9Z,11E,15Z)-(13S)-Hydroperoxyoctadeca-9,11,15-trienoate] [chloroplastMembrane] -> [FA0200] FA 18:4;O [(9Z)-(13S)-12,13-Epoxyoctadeca-9,11,15-trienoate] [chloroplastMembrane] + H2O, water [chloroplast]. Allene oxide synthase (EC 4.2.1.92), encoded by ATAre_2_5G41450. KEGG R07863.
- [FA0200] FA 18:4;O [(9Z)-(13S)-12,13-Epoxyoctadeca-9,11,15-trienoate] -> [FA0201] FA 18:4;O [(15Z)-12-Oxophyto-10,15-dienoate] in the chloroplastMembrane. Allene oxide cyclase (EC 5.3.99.6), encoded by ATAre_2_3G34590. KEGG R03402.
- [FA0200] FA 18:4;O [(9Z)-(13S)-12,13-Epoxyoctadeca-9,11,15-trienoate] -> [FA0201] FA 18:4;O [(15Z)-12-Oxophyto-10,15-dienoate] in the chloroplastMembrane. Allene oxide cyclase (EC 5.3.99.6), encoded by ATAre_2_3G34600. KEGG R03402.
- [FA0200] FA 18:4;O [(9Z)-(13S)-12,13-Epoxyoctadeca-9,11,15-trienoate] -> [FA0201] FA 18:4;O [(15Z)-12-Oxophyto-10,15-dienoate] in the chloroplastMembrane. Allene oxide cyclase (EC 5.3.99.6), encoded by ATAre_2_3G34610. KEGG R03402.
- O2, oxygen [chloroplast] + [FA0101] FA 18:3(9Z,12Z,15Z) [chloroplastMembrane] -> [FA0200] FA 18:3;O2 [(9Z,11E,15Z)-(13S)-Hydroperoxyoctadeca-9,11,15-trienoate] [chloroplastMembrane]. 13-lipoperoxidase (EC 1.13.11.12), encoded by ATAre_2_1G64450. KEGG R07869.
- O2, oxygen [chloroplast] + [FA0101] FA 18:3(9Z,12Z,15Z) [chloroplastMembrane] -> [FA0200] FA 18:3;O2 [(9Z,11E,15Z)-(13S)-Hydroperoxyoctadeca-9,11,15-trienoate] [chloroplastMembrane]. 13-lipoperoxidase (EC 1.13.11.12), encoded by ATAre_2_3G40940. KEGG R07869.